Cardiolipin Biosynthesis CL(i-12:0/18:2(9Z,11Z)/a-21:0/i-17:0) (SMP0049205, PW050113)

Organism: Homo sapiens
Category: Disease

Description
Cardiolipin (CL) is an important component of the inner mitochondrial membrane where it constitutes about 20% of the total lipid composition. It is essential for the optimal function of numerous enzymes that are involved in mitochondrial energy metabolism. (Wikipedia) Cardiolipin biosynthesis occurs mainly in the mitochondria, but there also exists an alternative synthesis route for CDP-diacylglycerol that takes place in the endoplasmic reticulum. This second route may supplement this pathway. All membrane-localized enzymes are coloured dark green in the image. First, dihydroxyacetone phosphate (or glycerone phosphate) from glycolysis is used by the cytosolic enzyme glycerol-3-phosphate dehydrogenase [NAD(+)] to synthesize sn-glycerol 3-phosphate. Second, the mitochondrial outer membrane enzyme glycerol-3-phosphate acyltransferase esterifies an acyl-group to the sn-1 position of sn-glycerol 3-phosphate to form 1-acyl-sn-glycerol 3-phosphate (lysophosphatidic acid or LPA). Third, the enzyme 1-acyl-sn-glycerol-3-phosphate acyltransferase converts LPA into phosphatidic acid (PA or 1,2-diacyl-sn-glycerol 3-phosphate) by esterifying an acyl-group to the sn-2 position of the glycerol backbone. PA is then transferred to the inner mitochondrial membrane to continue cardiolipin synthesis. Fourth, magnesium-dependent phosphatidate cytidylyltransferase catalyzes the conversion of PA into CDP-diacylglycerol. Fifth, CDP-diacylglycerol--glycerol-3-phosphate 3-phosphatidyltransferase synthesizes phosphatidylglycerophosphate (PGP). Sixth, phosphatidylglycerophosphatase and protein-tyrosine phosphatase dephosphorylates PGP to form phosphatidylglycerol (PG). Last, cardiolipin synthase catalyzes the synthesis of cardiolipin by transferring a phosphatidyl group from a second CDP-diacylglycerol to PG. It requires a divalent metal cation cofactor. Newly synthesized cardiolipins undergo remodeling, a process carried out by the enzyme tafazzin. A mutated tafazzin gene disrupts this post-synthetic remodeling and causes Barth syndrome (BTHS), an X-linked human disease (PMID: 16973164). BTHS patients seem to lack acyl specificity and consequently, many potential cardiolipin species can exist (PMID: 16226238).

Proteins
Phosphatidate cytidylyltransferase 2 (CDS2, O95674); Cardiolipin synthase (CRLS1, Q9UJA2); CDP-diacylglycerol--glycerol-3-phosphate 3-phosphatidyltransferase, mitochondrial (PGS1, Q32NB8); Glycerol-3-phosphate acyltransferase 1, mitochondrial (GPAM, Q9HCL2); Glycerol-3-phosphate dehydrogenase [NAD(+)], cytoplasmic (GPD1, P21695); Phosphatidylglycerophosphatase and protein-tyrosine phosphatase 1 (PTPMT1, Q8WUK0); 1-acyl-sn-glycerol-3-phosphate acyltransferase epsilon (AGPAT5, Q9NUQ2)

Metabolites
(9Z,11Z)-Octadecadienoyl-CoA; CDP-DG(a-21:0/i-17:0); CDP-DG(i-12:0/18:2(9Z,11Z)); CL(i-12:0/18:2(9Z,11Z)/a-21:0/i-17:0); Coenzyme A; Cytidine monophosphate; Cytidine triphosphate; Dihydroxyacetone phosphate; Glycerol 3-phosphate; Hydrogen Ion; Isododecanoyl-CoA; LPA(i-12:0/0:0); NAD; NADH; PA(i-12:0/18:2(9Z,11Z)); PG(i-12:0/18:2(9Z,11Z)); PGP(i-12:0/18:2(9Z,11Z)); Phosphate; Pyrophosphate; Water

Steps
1. NADH + Dihydroxyacetone phosphate + Hydrogen Ion => NAD + Glycerol 3-phosphate; enzyme: Glycerol-3-phosphate dehydrogenase [NAD(+)], cytoplasmic (GPD1)
2. Isododecanoyl-CoA + Glycerol 3-phosphate => Coenzyme A + LPA(i-12:0/0:0); enzyme: Glycerol-3-phosphate acyltransferase 1, mitochondrial (GPAM)
3. LPA(i-12:0/0:0) + (9Z,11Z)-Octadecadienoyl-CoA => Coenzyme A + PA(i-12:0/18:2(9Z,11Z)); enzyme: 1-acyl-sn-glycerol-3-phosphate acyltransferase epsilon (AGPAT5)
4. Cytidine triphosphate + PA(i-12:0/18:2(9Z,11Z)) => CDP-DG(i-12:0/18:2(9Z,11Z)) + Pyrophosphate; enzyme: Phosphatidate cytidylyltransferase 2 (CDS2); EC 2.7.7.41
5. CDP-DG(i-12:0/18:2(9Z,11Z)) + Glycerol 3-phosphate => Cytidine monophosphate + PGP(i-12:0/18:2(9Z,11Z)); enzyme: CDP-diacylglycerol--glycerol-3-phosphate 3-phosphatidyltransferase, mitochondrial (PGS1); EC 2.7.8.5
6. PGP(i-12:0/18:2(9Z,11Z)) + Water => PG(i-12:0/18:2(9Z,11Z)) + Phosphate; enzyme: Phosphatidylglycerophosphatase and protein-tyrosine phosphatase 1 (PTPMT1)
7. PG(i-12:0/18:2(9Z,11Z)) + CDP-DG(a-21:0/i-17:0) => Cytidine monophosphate + CL(i-12:0/18:2(9Z,11Z)/a-21:0/i-17:0); enzyme: Cardiolipin synthase (CRLS1)

Linked pathways
Glycolysis via Dihydroxyacetone phosphate

References
PMID 16678169, PMID 21173190, PMID 22409430, PMID 18238778, PMID 16460752, PMID 24549054, PMID 7772607, PMID 14702039, PMID 17974005